A KEGG organism pathway
Organism: Desulfonema limicola (Prokaryotes > Bacteria > Thermodesulfobacteriota > Desulfonema)
Projected from a reference pathway through KEGG orthologs, so not all of it need apply to this organism.

Reaction sequence 1:
1) IMP => Xanthosine 5'-phosphate. IMP + NAD+ + H2O <=> Xanthosine 5'-phosphate + NADH + H+ (R01130, EC 1.1.1.205). Catalysed by IMP dehydrogenase: guaB (dnl_20580).
2) Xanthosine 5'-phosphate => GMP. ATP + Xanthosine 5'-phosphate + Ammonia <=> AMP + Diphosphate + GMP (R01230, EC 6.3.5.2). Catalysed by GMP synthase (glutamine-hydrolysing): guaA (dnl_46910). Alternatively: ATP + Xanthosine 5'-phosphate + L-Glutamine + H2O <=> AMP + Diphosphate + GMP + L-Glutamate (R01231, EC 6.3.5.2). Catalysed by GMP synthase (glutamine-hydrolysing): guaA.
3) GMP <=> GDP. ATP + GMP <=> ADP + GDP (R00332, EC 2.7.4.8). Catalysed by guanylate kinase: gmk (dnl_32900).
4) GDP <=> GTP. ATP + GDP <=> ADP + GTP (R00330, EC 2.7.4.6). Catalysed by nucleoside-diphosphate kinase: dnl_61050.

Reaction sequence 2:
1) UMP <=> UDP. ATP + UMP <=> ADP + UDP (R00158, EC 2.7.4.22). Catalysed by uridylate kinase: pyrH (dnl_48760).
2) UDP <=> UTP. ATP + UDP <=> ADP + UTP (R00156, EC 2.7.4.6). Catalysed by nucleoside-diphosphate kinase: dnl_61050.
3) UTP => CTP. ATP + UTP + Ammonia <=> ADP + Orthophosphate + CTP (R00571, EC 6.3.4.2). Catalysed by CTP synthase: pyrG (dnl_40700). Alternatively: ATP + UTP + L-Glutamine + H2O <=> ADP + Orthophosphate + CTP + L-Glutamate (R00573, EC 6.3.4.2). Catalysed by CTP synthase: pyrG.
4) CTP <=> CDP. ATP + CDP <=> ADP + CTP (R00570, EC 2.7.4.6). Catalysed by nucleoside-diphosphate kinase: dnl_61050.

Reaction sequence 3:
1) IMP => N6-(1,2-Dicarboxyethyl)-AMP. GTP + IMP + L-Aspartate <=> GDP + Orthophosphate + N6-(1,2-Dicarboxyethyl)-AMP (R01135, EC 6.3.4.4). Catalysed by adenylosuccinate synthase: purA (dnl_34980).
2) N6-(1,2-Dicarboxyethyl)-AMP => AMP. N6-(1,2-Dicarboxyethyl)-AMP <=> Fumarate + AMP (R01083, EC 4.3.2.2). Catalysed by adenylosuccinate lyase: purB (dnl_38360).
3) AMP <=> ADP. ATP + AMP <=> 2 ADP (R00127, EC 2.7.4.3). Catalysed by adenylate kinase: adk (dnl_48830).
4) ADP <=> ATP. ATP + NDP <=> ADP + Nucleoside triphosphate (R00331, EC 2.7.4.6). Catalysed by nucleoside-diphosphate kinase: dnl_61050.

Reaction sequence 4 (genes listed for only part of it):
1) UDP <=> dUDP. Reaction R02018. No gene is listed for this step.
2) dUDP <=> dUTP. ATP + dUDP <=> ADP + dUTP (R02331, EC 2.7.4.6). Catalysed by nucleoside-diphosphate kinase: dnl_61050.
3) dUTP => dUMP. dUTP + H2O <=> dUMP + Diphosphate (R02100, EC 3.6.1.23). Catalysed by dUTP diphosphatase: dut (dnl_08650).
4) dUMP => dTMP. 5,10-Methylenetetrahydrofolate + dUMP + NADPH + H+ <=> Tetrahydrofolate + dTMP + NADP+ (R06613, EC 2.1.1.148). Catalysed by thymidylate synthase (FAD): thyX (dnl_47970).
5) dTMP => dTDP. ATP + dTMP <=> ADP + dTDP (R02094, EC 2.7.4.9). Catalysed by dTMP kinase: dnl_20960, tmk (dnl_32170).
6) dTDP <=> dTTP. ATP + dTDP <=> ADP + dTTP (R02093, EC 2.7.4.6). Catalysed by nucleoside-diphosphate kinase: dnl_61050.

Reaction sequence 5 (genes listed for only part of it):
1) ADP => dADP. Reaction R02017. No gene is listed for this step.
2) dADP <=> dATP. ATP + dADP <=> ADP + dATP (R01137, EC 2.7.4.6). Catalysed by nucleoside-diphosphate kinase: dnl_61050.
3) New starting compound: GDP => dGDP. Reaction R02019. No gene is listed for this step.
4) dGDP <=> dGTP. ATP + dGDP <=> ADP + dGTP (R01857, EC 2.7.4.6). Catalysed by nucleoside-diphosphate kinase: dnl_61050.
5) New starting compound: CDP => dCDP. Reaction R02024. No gene is listed for this step.
6) dCDP <=> dCTP. ATP + dCDP <=> ADP + dCTP (R02326, EC 2.7.4.6). Catalysed by nucleoside-diphosphate kinase: dnl_61050.
7) New starting compound: UDP <=> dUDP. Reaction R02018. No gene is listed for this step.
8) dUDP <=> dUTP. Reaction R02331 (dnl_61050), as in step 2 of reaction sequence 4.

Reaction sequence 6 (genes listed for only part of it):
1) AMP => IMP. Reaction R00181. No gene is listed for this step.
2) IMP => Inosine. IMP + H2O <=> Inosine + Orthophosphate (R01126, EC 3.1.3.5). Catalysed by 5'/3'-nucleotidase: surE (dnl_32190); 5'-nucleotidase / UDP-sugar diphosphatase: dnl_27040.
3) From the substrate of step 1: AMP => Adenosine. AMP + H2O <=> Adenosine + Orthophosphate (R00183, EC 3.1.3.5). Catalysed by 5'/3'-nucleotidase: surE; 5'-nucleotidase / UDP-sugar diphosphatase: dnl_27040.
4) Adenosine => Inosine. Adenosine + H2O <=> Inosine + Ammonia (R01560, EC 3.5.4.4). Catalysed by purine-nucleoside/S-methyl-5'-thioadenosine phosphorylase / adenosine deaminase: dnl_57940.
5) Inosine <=> Hypoxanthine. Inosine + Orthophosphate <=> Hypoxanthine + alpha-D-Ribose 1-phosphate (R01863, EC 2.4.2.1). Catalysed by purine-nucleoside phosphorylase: punA (dnl_28380); purine-nucleoside/S-methyl-5'-thioadenosine phosphorylase / adenosine deaminase: dnl_57940.
6) Hypoxanthine => Xanthine. Reaction R01768 or R01769. No gene is listed for this step.
7) Xanthine => Urate. Reaction R02103 or R02107. No gene is listed for this step.

Reaction sequence 7 (genes listed for only part of it):
1) GMP => Guanosine. GMP + H2O <=> Guanosine + Orthophosphate (R01227, EC 3.1.3.5). Catalysed by 5'/3'-nucleotidase: surE; 5'-nucleotidase / UDP-sugar diphosphatase: dnl_27040.
2) Guanosine <=> Guanine. Guanosine + Orthophosphate <=> Guanine + alpha-D-Ribose 1-phosphate (R02147, EC 2.4.2.1). Catalysed by purine-nucleoside phosphorylase: punA; purine-nucleoside/S-methyl-5'-thioadenosine phosphorylase / adenosine deaminase: dnl_57940.
3) Guanine => Xanthine. Reaction R01676. No gene is listed for this step.
4) Xanthine => Urate. Reaction R02103 or R02107. No gene is listed for this step.

Further reactions:
* Adenine => Hypoxanthine. Adenine + H2O <=> Hypoxanthine + Ammonia (R01244, EC 3.5.4.2). Catalysed by adenine deaminase: ade (dnl_46690).
* Hypoxanthine => IMP. IMP + Diphosphate <=> Hypoxanthine + 5-Phospho-alpha-D-ribose 1-diphosphate (R01132, EC 2.4.2.8). Catalysed by hypoxanthine phosphoribosyltransferase: hpt (dnl_50760).
* GMP => IMP. IMP + Ammonia + NADP+ <=> GMP + NADPH + H+ (R01134, EC 1.7.1.7). Catalysed by GMP reductase: guaC (dnl_61950).
* dGTP => Deoxyguanosine. dGTP + H2O <=> Deoxyguanosine + Triphosphate (R01856, EC 3.1.5.1). Catalysed by dGTPase: dgt (dnl_16850), dnl_39430.
* dGMP => Deoxyguanosine. dGMP + H2O <=> Deoxyguanosine + Orthophosphate (R01968, EC 3.1.3.5). Catalysed by 5'/3'-nucleotidase: surE; 5'-nucleotidase / UDP-sugar diphosphatase: dnl_27040.
* Deoxyguanosine <=> Guanine. Deoxyguanosine + Orthophosphate <=> Guanine + 2-Deoxy-D-ribose 1-phosphate (R01969, EC 2.4.2.1). Catalysed by purine-nucleoside phosphorylase: punA.
* Guanine => GMP. GMP + Diphosphate <=> Guanine + 5-Phospho-alpha-D-ribose 1-diphosphate (R01229, EC 2.4.2.22, 2.4.2.8). Catalysed by hypoxanthine phosphoribosyltransferase: hpt; xanthine phosphoribosyltransferase: gpt (dnl_64170).
* dGMP <=> dGDP. ATP + dGMP <=> ADP + dGDP (R02090, EC 2.7.4.8). Catalysed by guanylate kinase: gmk.
* Uracil => UMP. UMP + Diphosphate <=> Uracil + 5-Phospho-alpha-D-ribose 1-diphosphate (R00966, EC 2.4.2.9). Catalysed by pyrimidine operon attenuation protein / uracil phosphoribosyltransferase: dnl_02310.
* UMP => Uridine. UMP + H2O <=> Uridine + Orthophosphate (R00963, EC 3.1.3.5). Catalysed by 5'/3'-nucleotidase: surE; 5'-nucleotidase / UDP-sugar diphosphatase: dnl_27040.
* CMP => Cytidine. CMP + H2O <=> Cytidine + Orthophosphate (R00511, EC 3.1.3.5). Catalysed by 5'/3'-nucleotidase: surE; 5'-nucleotidase / UDP-sugar diphosphatase: dnl_27040.
* CMP <=> CDP. ATP + CMP <=> ADP + CDP (R00512, EC 2.7.4.25). Catalysed by CMP/dCMP kinase: cmk (dnl_20550).
* dCMP => dUMP. dCMP + H2O <=> dUMP + Ammonia (R01663, EC 3.5.4.12). Catalysed by dCMP deaminase: dnl_17660.
* dUMP => dUDP. ATP + dUMP <=> ADP + dUDP (R02098, EC 2.7.4.9). Catalysed by dTMP kinase: dnl_20960, tmk.
* dUMP => Deoxyuridine. dUMP + H2O <=> Deoxyuridine + Orthophosphate (R02102, EC 3.1.3.5). Catalysed by 5'/3'-nucleotidase: surE; 5'-nucleotidase / UDP-sugar diphosphatase: dnl_27040.
* dCMP => Deoxycytidine. dCMP + H2O <=> Deoxycytidine + Orthophosphate (R01664, EC 3.1.3.5). Catalysed by 5'/3'-nucleotidase: surE; 5'-nucleotidase / UDP-sugar diphosphatase: dnl_27040.
* dCMP <=> dCDP. ATP + dCMP <=> ADP + dCDP (R01665, EC 2.7.4.25). Catalysed by CMP/dCMP kinase: cmk.
* dTMP => Thymidine. dTMP + H2O <=> Thymidine + Orthophosphate (R01569, EC 3.1.3.5). Catalysed by 5'/3'-nucleotidase: surE; 5'-nucleotidase / UDP-sugar diphosphatase: dnl_27040.
* dTTP => dTMP. dTTP + H2O <=> dTMP + Diphosphate (R11323, EC 3.6.1.9, 3.6.1.-). Catalysed by nucleoside triphosphate diphosphatase: mazG (dnl_12820); nucleoside triphosphate pyrophosphatase: maf (dnl_27600).
* Adenosine <=> Adenine. Adenosine + Orthophosphate <=> Adenine + alpha-D-Ribose 1-phosphate (R01561, EC 2.4.2.1). Catalysed by purine-nucleoside phosphorylase: punA; purine-nucleoside/S-methyl-5'-thioadenosine phosphorylase / adenosine deaminase: dnl_57940.
* Xanthine => Xanthosine 5'-phosphate. Xanthosine 5'-phosphate + Diphosphate <=> Xanthine + 5-Phospho-alpha-D-ribose 1-diphosphate (R02142, EC 2.4.2.22, 2.4.2.8). Catalysed by hypoxanthine phosphoribosyltransferase: hpt; xanthine phosphoribosyltransferase: gpt.
* Xanthosine 5'-phosphate => Xanthosine. Xanthosine 5'-phosphate + H2O <=> Xanthosine + Orthophosphate (R02719, EC 3.1.3.5). Catalysed by 5'/3'-nucleotidase: surE; 5'-nucleotidase / UDP-sugar diphosphatase: dnl_27040.
* Xanthosine <=> Xanthine. Xanthosine + Orthophosphate <=> Xanthine + alpha-D-Ribose 1-phosphate (R02297, EC 2.4.2.1). Catalysed by purine-nucleoside phosphorylase: punA.
* ATP => AMP. ATP + H2O <=> AMP + Diphosphate (R00087, EC 3.6.1.9). Catalysed by nucleoside triphosphate diphosphatase: mazG.
* ATP => dATP. ATP + Formate <=> dATP + CO2 + H2O (R11634, EC 1.1.98.6). Catalysed by ribonucleoside-triphosphate reductase (formate): nrdD (dnl_11350).
* GTP => GMP. GTP + H2O <=> GMP + Diphosphate (R00426, EC 3.6.1.9). Catalysed by nucleoside triphosphate diphosphatase: mazG.
* GTP => dGTP. GTP + Formate <=> dGTP + CO2 + H2O (R11633, EC 1.1.98.6). Catalysed by ribonucleoside-triphosphate reductase (formate): nrdD.
* UTP => UMP. UTP + H2O <=> UMP + Diphosphate (R00662, EC 3.6.1.9, 3.6.1.-). Catalysed by nucleoside triphosphate diphosphatase: mazG; nucleoside triphosphate pyrophosphatase: maf.
* UTP => dUTP. UTP + Formate <=> dUTP + CO2 + H2O (R11635, EC 1.1.98.6). Catalysed by ribonucleoside-triphosphate reductase (formate): nrdD.
* CTP => CMP. CTP + H2O <=> CMP + Diphosphate (R00515, EC 3.6.1.9, 3.6.1.-). Catalysed by nucleoside triphosphate diphosphatase: mazG; nucleoside triphosphate pyrophosphatase: maf.
* CTP => dCTP. CTP + Formate <=> dCTP + CO2 + H2O (R11636, EC 1.1.98.6). Catalysed by ribonucleoside-triphosphate reductase (formate): nrdD.
* XTP => Xanthosine 5'-phosphate. XTP + H2O <=> Xanthosine 5'-phosphate + Diphosphate (R02720, EC 3.6.1.66). Catalysed by XTP/dITP diphosphohydrolase: rdgB (dnl_02680).
* dIDP <=> dITP. ATP + dIDP <=> ADP + dITP (R03530, EC 2.7.4.6). Catalysed by nucleoside-diphosphate kinase: dnl_61050.
* dITP => 2'-Deoxyinosine 5'-phosphate. dITP + H2O <=> 2'-Deoxyinosine 5'-phosphate + Diphosphate (R03531, EC 3.6.1.66). Catalysed by XTP/dITP diphosphohydrolase: rdgB.
* 2'-Deoxyinosine 5'-phosphate => Deoxyinosine. 2'-Deoxyinosine 5'-phosphate + H2O <=> Deoxyinosine + Orthophosphate (R12958, EC 3.1.3.5). Catalysed by 5'/3'-nucleotidase: surE; 5'-nucleotidase / UDP-sugar diphosphatase: dnl_27040.
* Deoxyinosine <=> Hypoxanthine. Deoxyinosine + Orthophosphate <=> Hypoxanthine + 2-Deoxy-D-ribose 1-phosphate (R02748, EC 2.4.2.1). Catalysed by purine-nucleoside phosphorylase: punA.
* IDP <=> ITP. ATP + IDP <=> ADP + ITP (R00722, EC 2.7.4.6). Catalysed by nucleoside-diphosphate kinase: dnl_61050.
* dAMP <=> dADP. ATP + dAMP <=> ADP + dADP (R01547, EC 2.7.4.3). Catalysed by adenylate kinase: adk.
* dAMP => Deoxyadenosine. dAMP + H2O <=> Deoxyadenosine + Orthophosphate (R02088, EC 3.1.3.5). Catalysed by 5'/3'-nucleotidase: surE; 5'-nucleotidase / UDP-sugar diphosphatase: dnl_27040.
* Deoxyadenosine <=> Adenine. Deoxyadenosine + Orthophosphate <=> Adenine + 2-Deoxy-D-ribose 1-phosphate (R02557, EC 2.4.2.1). Catalysed by purine-nucleoside phosphorylase: punA.

Name of this pathway: Nucleotide metabolism - Desulfonema limicola
KEGG pathway dli01232
Class: Pathway map

Modules complete in this genome:
* Adenine ribonucleotide biosynthesis, IMP => ADP,ATP (M00049)
* Guanine ribonucleotide biosynthesis, IMP => GDP,GTP (M00050)
* Pyrimidine ribonucleotide biosynthesis, UMP => UDP/UTP,CDP/CTP (M00052)
